One subsystem of 1309.331 (emmamglass/PATHGENN), a genome-scale metabolic model of Streptococcus mutans: 6 reactions and 6 genes.
The model file names no subsystems; reactions are grouped by the subsystem or pathway that their identifiers have in BiGG, VMH, KEGG or MetaCyc, so a group may be only a fragment of its pathway.
The model names genes by KEGG entries, such as smu:SMU_1191. These are probably homologs, not this organism's own genes.

1. Phosphofructokinase, EC 2.7.1.11
   D-fructose-6-phosphate + ATP ⇌ D-fructose-1,6-bisphosphate + ADP + H+  (cytosol)
   Genes: smu:SMU_1191

2. Fructose-Bisphosphate Aldolase, Putative, EC 4.1.2.13
   Glycerone-phosphate + Glyceraldehyde3-phosphate ⇌ D-fructose-1,6-bisphosphate  (cytosol)
   Genes: smu:SMU_99

3. RXN-2962, EC 1.-.-.-, 1.1.1.284
   S-(Hydroxymethyl)glutathione + NAD ⇌ S-Formylglutathione + NADH + H+  (cytosol)
   Genes: smc:SmuNN2025_0109

4. S-FORMYLGLUTATHIONE-HYDROLASE-RXN, EC 3.1.2.12
   H2O + S-Formylglutathione ⇌ GSH + Formate + H+  (cytosol)
   Genes: smu:SMU_118c

5. 5,10-methylenetetrahydromethanopterin:glycine hydroxymethyltransferase, EC 2.1.2.-, 2.1.2.1
   H4MPT + L-Serine ⇌ 5,10-Methylenetetrahydromethanopterin + H2O + Glycine  (cytosol)
   Genes: smc:SmuNN2025_0954

6. (2S)-Lactyl-2-Diphospho-5'-Guanosine:7,8-Didemethyl-8-Hydroxy-5-Deazariboflavin Lactylphosphotransferase, EC 2.7.8.28
   7,8-didemethyl-8-hydroxy-5-deazariboflavin + lactyl-(2)-diphospho-(5')-guanosine → 10-[(2S,3S,4R)-5-{[(1S)-1-carboxylatoethyl phosphonato]oxy}-2,3,4-trihydroxypentyl]-8-hydroxy- 2,4-dioxo-2H,3H,4H,10H-pyrimido[4,5-b]quinolin-3-ide + H+ + GMP  (cytosol)
   Genes: msi:Msm_0974

Subsystem: Methane metabolism